KBase model GCF_000179035.2, a genome-scale metabolic model of Mycoplasma suis str. Illinois: subsystems with one or two reactions
The model file names no subsystems; reactions are grouped by the subsystem or pathway that their identifiers have in BiGG, VMH, KEGG or MetaCyc, so a group may be only a fragment of its pathway.

Methane metabolism
- ATP + D-fructose-6-phosphate <=> ADP + H+ + D-fructose-1,6-bisphosphate in the cytosol. ATP:D-fructose-6-phosphate 1-phosphotransferase (EC 2.7.1.11), encoded by MSU_RS03435.
- D-fructose-1,6-bisphosphate <=> Glycerone-phosphate + Glyceraldehyde3-phosphate in the cytosol. D-fructose-1,6-bisphosphate D-glyceraldehyde-3-phosphate-lyase (glycerone-phosphate-forming) (EC 4.1.2.13), encoded by MSU_RS02335.

(aminomethyl)phosphonate degradation
- H2O + PPi => 2 Phosphate + H+ in the cytosol. diphosphate phosphohydrolase (EC 3.6.1.1), encoded by MSU_RS03815.

Vitamin B6 metabolism
- H2O + NAD + D-Erythrose4-phosphate => NADH + 2 H+ + 4-Phosphoerythronate in the cytosol. D-erythrose 4-phosphate:NAD+ oxidoreductase (EC 1.2.1.72), encoded by MSU_RS04075.
- L-Glutamine + Glyceraldehyde3-phosphate + D-Ribulose5-phosphate => 3 H2O + Phosphate + Pyridoxal phosphate + L-Glutamate + H+ in the cytosol. Pyridoxal 5-phosphate synthase, no gene assigned.

Transport, Vacuolar
- H2O [cytosol] => H2O [extracellular space]. H2Ot5, no gene assigned.

Inorganic Ion Transport and Metabolism
- H2O [cytosol] + ATP [cytosol] + Phosphate [extracellular space] <=> ADP [cytosol] + 2 Phosphate [cytosol] + H+ [cytosol]. phosphate-transporting ATPase (EC 3.6.3.27, 3.A.1.7.-, 7.3.2.1), encoded by MSU_RS02265 and MSU_RS02260.
- H2O [cytosol] + ATP [cytosol] + fe3 [extracellular space] => ADP [cytosol] + Phosphate [cytosol] + H+ [cytosol] + fe3 [cytosol]. ATP phosphohydrolase (ferric-ion-transporting) (EC 3.6.3.30, 7.2.2.e), no gene assigned.

Carbon fixation in photosynthetic organisms
- Sedoheptulose 1,7-bisphosphate <=> Glycerone-phosphate + D-Erythrose4-phosphate in the cytosol. Sedoheptulose 1,7-bisphosphate D-glyceraldehyde-3-phosphate-lyase (EC 4.1.2.-, 4.1.2.13), encoded by MSU_RS02335.
- Phosphate + D-fructose-6-phosphate => H2O + Acetylphosphate + D-Erythrose4-phosphate in the cytosol. D-fructose-6-phosphate D-erythrose-4-phosphate-lyase (adding phosphate; acetyl-phosphate-forming) (EC 4.1.2.22), no gene assigned.

Galactose metabolism
- ATP + D-Tagatose 6-phosphate <=> ADP + H+ + D-Tagatose 1,6-biphosphate in the cytosol. ATP:D-tagatose-6-phosphate 1-phosphotransferase (EC 2.7.1.11, 2.7.1.144, 2.7.1.56), encoded by MSU_RS03435.

Lysine degradation
- 2-Oxo-6-aminocaproate => H2O + H+ + delta1-Piperideine-2-carboxylate in the cytosol. 6-Amino-2-oxohexanoate cyclation, no gene assigned.

Fructose and mannose metabolism
- D-fructose-1-phosphate <=> Glycerone-phosphate + D-Glyceraldehyde in the cytosol. D-Fructose 1-phosphate D-glyceraldehyde-3-phosphate-lyase (EC 4.1.2.13), encoded by MSU_RS02335.

Glutathione metabolism
- H2O + Cys-Gly <=> Glycine + L-Cysteine in the cytosol. L-cysteinylglycine dipeptidase (EC 3.4.11.1, 3.4.11.2, 3.4.11.23), encoded by MSU_RS02170 or MSU_RS04025.
- L-Glutamate + Cys-Gly => H2O + GSH in the cytosol. glutathione gamma-glutamylaminopeptidase (EC 2.3.2.2, 3.4.19.13), no gene assigned.

ATP biosynthesis
- ADP [cytosol] + Phosphate [cytosol] + 4 H+ [extracellular space] <=> H2O [cytosol] + ATP [cytosol] + 3 H+ [cytosol]. F(1)-ATPase (EC 3.6.3.14, 7.1.2.2), encoded by MSU_RS02505 and MSU_RS02510 and MSU_RS02490.

Glycerolipid metabolism
- ATP + Glycerol <=> ADP + H+ + Glycerol-3-phosphate in the cytosol. ATP:glycerol 3-phosphotransferase (EC 2.7.1.30), encoded by MSU_RS01415.

Channel-type facilitator
- H+ [extracellular space] + K+ [cytosol] <=> H+ [cytosol] + K+ [extracellular space]. potassium transport out via proton antiport (EC 2.A.37.-.-), encoded by MSU_RS02345 or MSU_RS02340.

Nucleotide Metabolism
- AMP + Triphosphate <=> ADP + PPi in the cytosol. adenylate kinase (Inorganic triphosphate), encoded by MSU_RS02155.

sedoheptulose bisphosphate bypass
- ATP + Sedoheptulose7-phosphate <=> ADP + H+ + Sedoheptulose 1,7-bisphosphate in the cytosol. ATP:Sedoheptulose 7-phosphate 1-phosphotransferase (EC 2.7.1.11), encoded by MSU_RS03435.

Synthesis and degradation of ketone bodies
- Succinate + Acetoacetyl-CoA => Succinyl-CoA + Acetoacetate in the cytosol. succinyl-CoA:acetoacetate CoA-transferase (EC 2.8.3.5), no gene assigned.
- Acetyl-CoA + Acetoacetate => HMG-CoA in the cytosol. (S)-3-hydroxy-3-methylglutaryl-CoA acetoacetate-lyase (acetyl-CoA-forming) (EC 4.1.3.4), no gene assigned.

Sulfur metabolism
- Sulfate + 3 H+ + 2 Cytochrome c2+ => H2O + Sulfite + 2 Cytochrome c3+ in the cytosol. Sulfite:ferricytochrome-c oxidoreductase (EC 1.8.2.1), no gene assigned.
- NH3 + H+ + 2-Oxobutyrate + H2S => H2O + Homocysteine in the cytosol. L-homocysteine hydrogen-sulfide-lyase (deaminating; 2-oxobutanoate-forming) (EC 4.4.1.2), no gene assigned.

Cell Envelope Biosynthesis
- ACP + tetradecenoate => H2O + Tetradecenoyl-ACP in the cytosol. fatty-acyl-ACP hydrolase (EC 3.1.2.14), no gene assigned.

superpathway of branched chain amino acid biosynthesis
- NADPH + H+ + 2-Aceto-2-hydroxybutanoate => NADP + 2,3-Dihydroxy-3-methylvalerate in the cytosol. ketol-acid reductoisomerase (2-Acetolactate) (EC 1.1.1.86), no gene assigned.

Central Metabolism
- CO2 + H+ + Succinyl-CoA + Reducedferredoxin => CoA + 2-Oxoglutarate + Oxidizedferredoxin in the cytosol. 2-oxoglutarate synthase (rev) (EC 1.2.7.3), no gene assigned.

Transport, Outer Membrane
- Cu2+ [extracellular space] + H+ [cytosol] => Cu2+ [cytosol] + H+ [extracellular space]. copper transport out via proton antiport, no gene assigned.

Cofactor Metabolism
- 4-Oxobutanoate + Isochorismate => Pyruvate + SHCHC in the cytosol. 2-succinyl-6-hydroxy-2,4-cyclohexadiene-1-carboxylate synthase, no gene assigned.

superpathway of purine nucleotides de novo biosynthesis II
- ATP + Formate + GAR => ADP + Phosphate + H+ + N-Formyl-GAR in the cytosol. glycinamide ribonucleotide transformylase (EC 2.1.2.-), no gene assigned.

long-chain fatty acid activation
- PPi + AMP + H+ + strcoa => ATP + CoA + ocdca in the cytosol. acyl-coenzyme A ligase (EC 6.2.1.3), no gene assigned.

Citrate cycle (TCA cycle)
- L-Malate => H2O + Fumarate in the cytosol. (S)-malate hydro-lyase (fumarate-forming) (EC 4.2.1.2), no gene assigned.
- ATP + Pyruvate + H2CO3 => ADP + Phosphate + Oxaloacetate + H+ in the cytosol. Pyruvate:carbon-dioxide ligase (ADP-forming) (EC 6.4.1.1), no gene assigned.

Valine, leucine, and isoleucine metabolism
- NADH + H+ + Dimethylacryloyl-CoA => NAD + Isovaleryl-CoA in the cytosol. acyl-CoA dehydrogenase (isovaleryl-CoA) (EC 1.3.99.10), no gene assigned.
- NAD + 2-Isopropylmalate => NADH + CO2 + 4MOP in the cytosol. 3-isopropylmalate dehydrogenase, no gene assigned.

Transport, extracellular
- Ca2+ [extracellular space] + H+ [cytosol] => Ca2+ [cytosol] + H+ [extracellular space]. calcium transport in/out via proton antiporter (EC 2.A.19.-.-), no gene assigned.

Citric Acid Cycle
- Fumarate + 2-Demethylmenaquinol 8 => Succinate + 2-Demethylmenaquinone 8 in the cytosol. fumarate reductase (EC 1.3.99.1), no gene assigned.

Phenylalanine metabolism
- NH3 + (E)-Cinnamate => L-Phenylalanine in the cytosol. L-phenylalanine ammonia-lyase (trans-cinnamate-forming) (EC 4.3.1.24, 4.3.1.25, 4.3.1.5), no gene assigned.
- NADH + NH3 + H+ + Phenylpyruvate => H2O + NAD + L-Phenylalanine in the cytosol. L-phenylalanine:NAD+ oxidoreductase (deaminating) (EC 1.4.1.20), no gene assigned.

Nucleotide Salvage Pathway
- PPi + 2 H+ + dTMP => H2O + TTP in the cytosol. Nucleoside triphosphate pyrophosphorylase (dttp) (EC 3.6.1.-), no gene assigned.
- 2 Phosphate + 3 H+ + GMP => 2 H2O + GTP in the cytosol. GTP diphosphohydrolase, no gene assigned.

L-lysine biosynthesis I
- Pyruvate + L-Aspartate4-semialdehyde => 2 H2O + H+ + Dihydrodipicolinate in the cytosol. L-Aspartate-4-semialdehyde hydro-lyase (adding pyruvate and cyclizing) (EC 4.2.1.52), no gene assigned.

UTP and CTP dephosphorylation II
- 2 Phosphate + 3 H+ + UMP => 2 H2O + UTP in the cytosol. ATP diphosphohydrolase (phosphate-forming) (EC 3.6.1.5), no gene assigned.

superpathway of chorismate metabolism
- H2O + GTP => Formate + H+ + 7,8-Dihydroneopterin 3'-triphosphate in the cytosol. GTP 7,8-8,9-dihydrolase (EC 3.5.4.16), no gene assigned.
- 1-4-Dihydroxy-2-naphthoate + Farnesylfarnesylgeraniol => CO2 + PPi + 2-Demethylmenaquinol 8 in the cytosol. 1,4-dihydroxy-2-naphthoate octaprenyltransferase (EC 2.5.1.74), no gene assigned.

trehalose biosynthesis I
- UDP + Trehalose 6-phosphate => UDP-glucose + D-glucose-6-phosphate in the cytosol. UDPglucose:D-glucose-6-phosphate 1-alpha-D-glucosyltransferase (EC 2.4.1.15), no gene assigned.

Nucleotides and nucleic acids
- CO2 + H2O2 + H+ + Allantoin => 2 H2O + O2 + Urate in the cytosol. uricase (EC 1.7.3.3), no gene assigned.

Aminobenzoate degradation
- H+ + 4-Hydroxybenzoate => CO2 + Phenol in the cytosol. 4-hydroxybenzoate carboxy-lyase (phenol-forming) (EC 4.1.1.61), no gene assigned.
- NADP + CO2 + NH3 + Catechol => NADPH + O2 + 3 H+ + Anthranilate in the cytosol. Anthranilate,NADPH:oxygen oxidoreductase (1,2-hydroxylating, deaminating, decarboxylating) (EC 1.14.12.1), no gene assigned.

superpathway of phospholipid biosynthesis I (bacteria)
- Glycerol-3-phosphate + strcoa => CoA + 1-octadecanoyl-sn-glycerol 3-phosphate in the cytosol. acyl-CoA:sn-glycerol-3-phosphate 1-O-acyltransferase (EC 2.3.1.15), no gene assigned.

D-Alanine metabolism
- ATP + 2 D-Alanine => ADP + Phosphate + H+ + Ala-Ala in the cytosol. D-AlanineD-Alanine ligase (ADP-forming) (EC 6.3.2.4), no gene assigned.

L-malate degradation I
- CO2 + L-Lactate => H+ + L-Malate in the cytosol. malolactic enzyme (EC 4.1.1.101), no gene assigned.

Teichoic acid biosynthesis
- Isopentenyldiphosphate + all-trans-Hexaprenyl diphosphate => PPi + H+ + all-trans-Heptaprenyl diphosphate in the cytosol. trans-hexaprenyltranstransferase (EC 2.5.1.-, 2.5.1.30), no gene assigned.

hydrogen oxidation II (aerobic, NAD)
- NADH + H+ => NAD + H2 in the cytosol. Hydrogen:NAD+ oxidoreductase (EC 1.12.1.2, 1.12.1.5), no gene assigned.

beta-Alanine metabolism
- L-Aspartate + H+ => CO2 + beta-Alanine in the cytosol. L-aspartate 1-carboxy-lyase (beta-alanine-forming) (EC 4.1.1.11, 4.1.1.15), no gene assigned.

Alanine and Aspartate Metabolism
- NH3 + Pyruvate + FADH2 => H2O + FAD + H+ + D-Alanine in the cytosol. D-Amino acid dehydrogenase (EC 1.4.99.1), no gene assigned.

Phenylalanine, tyrosine and tryptophan biosynthesis
- Chorismate => Prephenate in the cytosol. Chorismate pyruvatemutase (EC 5.4.99.5), no gene assigned.
- H+ + Prephenate => H2O + CO2 + Phenylpyruvate in the cytosol. prephenate hydro-lyase (decarboxylating; phenylpyruvate-forming) (EC 4.2.1.51, 4.2.1.91), no gene assigned.

Starch and sucrose metabolism
- D-Glucose + D-glucose-6-phosphate => H2O + Trehalose 6-phosphate in the cytosol. alpha,alpha-Trehalose-6-phosphate phosphoglucohydrolase (EC 3.2.1.122, 3.2.1.93), no gene assigned.

D-arabinose degradation II
- D-Ribulose => D-Arabinose in the cytosol. D-arabinose aldose-ketose-isomerase (EC 5.3.1.3), no gene assigned.

L-proline biosynthesis II (from arginine)
- CO2 + NH3 + Ornithine => H2O + 2 H+ + Citrulline in the cytosol. L-Citrulline N5-carbamoyldihydrolase (EC 3.5.1.20), no gene assigned.

Lipid A-core biosynthesis (E. coli K-12)
- 3 H+ + kdo2-lipid a + ADP-L-glycero-D-manno-heptose => ADP + heptosyl-kdo2-lipidA in the cytosol. heptosyltransferase I (LPS core synthesis) (EC 2.4.-.-), no gene assigned.
- ADP-L-glycero-D-manno-heptose + heptosyl-kdo2-lipidA => ADP + heptosyl-heptosyl-kdo2-lipidA in the cytosol. heptosyltransferase II (LPS core synthesis) (EC 2.-.-.-), no gene assigned.

Naphthalene degradation
- H2O + NADP + Gentisate => NADPH + O2 + H+ + SALC in the cytosol. salicylate,NADPH:oxygen oxidoreductase (5-hydroxylating) (EC 1.14.13.-), no gene assigned.

Pentose and glucuronate interconversions
- ADP + H+ + D-Ribulose5-phosphate => ATP + D-Ribulose in the cytosol. ATP:D-ribulose 5-phosphotransferase (EC 2.7.1.16, 2.7.1.47), no gene assigned.
- H2O + NADP + 2,5-Dioxopentanoate => NADPH + 2-Oxoglutarate + 2 H+ in the cytosol. 2,5-dioxopentanoate:NADP+ 5-oxidoreductase (EC 1.2.1.26, 1.2.1.3), no gene assigned.

Biosynthesis of siderophore group nonribosomal peptides
- Pyruvate + SALC => Isochorismate in the cytosol. isochorismate pyruvate-lyase (salicylate-forming) (EC 4.2.99.21), no gene assigned.

Taurine and hypotaurine metabolism
- ADP + Acetylphosphate => ATP + Acetate in the cytosol. ATP:acetate phosphotransferase (EC 2.7.2.1, 2.7.2.15), no gene assigned.

Fatty Acid Metabolism
- 2 H2O + NADP + Octadecenoyl-CoA => NADPH + O2 + 2 H+ + strcoa in the cytosol. stearoyl-CoA desaturase (n-C18:0CoA -> n-C18:1CoA), no gene assigned.

superpathway of purines degradation in plants
- NH3 + Xanthosine => H2O + H+ + Guanosine in the cytosol. Guanosine aminohydrolase (EC 3.5.4.15), no gene assigned.

Fatty acid synthesis
- 8 H2O + 16 NADP + 7 CO2 + 7 ACP + Octadecanoyl-ACP => 16 NADPH + 15 H+ + Acetoacetyl-ACP + 7 Malonyl-acyl-carrierprotein- in the cytosol. Fatty acid biosynthesis (n-C18:0), no gene assigned.

Threonine and Lysine Metabolism
- NADPH + NH3 + 2 H+ + tetrahydrodipicolinate => NADP + meso-2,6-Diaminopimelate in the cytosol. diaminopimelate dehydrogenase, no gene assigned.

Fatty acid activation
- PPi + AMP + Octadecenoyl-CoA => ATP + CoA + octadecenoate in the cytosol. fatty-acid--CoA ligase (octadecenoate), no gene assigned.

Xylene degradation
- NAD + CoA + Propanal => NADH + H+ + Propionyl-CoA in the cytosol. propanal:NAD+ oxidoreductase (CoA-acylating) (EC 1.2.1.-, 1.2.1.87), no gene assigned.